Starch and sucrose metabolism in Mycobacterium tuberculosis (strain KZN 1435 / MDR)
Subsystem of Path2Models BMID000000140450, a genome-scale metabolic model of Mycobacterium tuberculosis (strain KZN 1435 / MDR). It holds 27 reactions and 37 genes.
The model assigns no subsystems; reactions are grouped by the KEGG pathway of their KEGG reaction, so a group may be only a fragment of its pathway. Arrows are two-way because the pipeline did not curate directions.

1. alpha-D-Glucose 6-phosphate ketol-isomerase, EC 5.3.1.9
   beta-D-fructofuranose 6-phosphate(2-) <-> alpha-D-glucose 6-phosphate(2-)  (intracellular)
   Genes: TBMG_03043 or MetaCyc_GH8E_3152_MONOMER

2. alpha-D-Glucose 1-phosphate 1,6-phosphomutase, EC 5.4.2.10, 5.4.2.2, 5.4.2.5, 5.4.2.6, 5.4.2.8
   alpha-D-glucose 6-phosphate(2-) <-> alpha-D-glucose 1-phosphate(2-)  (intracellular)
   Genes: TBMG_00899 or MetaCyc_GH8E_930_MONOMER or MetaCyc_GH8E_3425_MONOMER

3. UTP:alpha-D-glucose-1-phosphate uridylyltransferase, EC 2.7.7.9
   H(+) + diphosphate(3-) + UDP-D-glucose(2-) <-> H(+) + UTP (3-) + alpha-D-glucose 1-phosphate(2-)  (intracellular)
   Genes: TBMG_02996 or MetaCyc_GH8E_3103_MONOMER

4. ATP:alpha-D-glucose-1-phosphate adenylyltransferase, EC 2.7.7.27
   H(+) + ATP + alpha-D-glucose 1-phosphate(2-) <-> diphosphate(3-) + ADP-D-glucose  (intracellular)
   Genes: TBMG_02769 or MetaCyc_GH8E_2864_MONOMER

5. ADP-glucose:1,4-alpha-D-glucan 4-alpha-D-glucosyltransferase, EC 2.4.1.21
   linear maltodextrin + ADP <-> ADP-D-glucose + linear maltodextrin  (intracellular)
   Genes: TBMG_02770

6. UDP-glucose:glycogen 4-alpha-D-glucosyltransferase, EC 2.4.1.11
   UDP + linear maltodextrin <-> UDP-D-glucose(2-) + linear maltodextrin  (intracellular)
   Genes: TBMG_00937

7. 1,4-alpha-D-Glucan:1,4-alpha-D-glucan 6-alpha-D-(1,4-alpha-D-glucano)-transferase, EC 2.4.1.18
   linear maltodextrin <-> starch  (intracellular)
   Genes: TBMG_00938 or TBMG_02652

8. 1,4-alpha-D-Glucan glucanohydrolase, EC 3.2.1.1
   starch <-> starch + H2O  (intracellular)
   Genes: TBMG_00127

9. 1,4-alpha-D-Glucan:orthophosphate alpha-D-glucosyltransferase, EC 2.4.1.1
   linear maltodextrin + alpha-D-glucose 1-phosphate(2-) <-> starch + phosphate  (intracellular)
   Genes: TBMG_02650

10. R09995
   alpha,alpha-trehalose <-> starch  (intracellular)
   Genes: TBMG_02414 or TBMG_02415 or TBMG_02416

11. 1,4-alpha-D-Glucan:1,4-alpha-D-glucan 4-alpha-D-glycosyltransferase, EC 2.4.1.25
   maltose <-> D-glucopyranose + linear maltodextrin  (intracellular)
   Genes: TBMG_02215 or TBMG_01502

12. alpha-maltose 1-phosphate:(1->4)-alpha-D-glucan 4-alpha-D-maltosyltransferase, EC 2.4.99.16
   linear maltodextrin + phosphate <-> alpha-maltose 1-phosphate + linear maltodextrin  (intracellular)
   Genes: TBMG_02651

13. ATP:alpha-maltose 1-phosphotransferase, EC 2.7.1.175
   H(+) + alpha-maltose 1-phosphate + ADP <-> maltose + ATP  (intracellular)
   Genes: TBMG_00128

14. maltose glucohydrolase, EC 3.2.1.20
   maltose + H2O <-> 2 alpha-D-glucose  (intracellular)
   Genes: TBMG_01502 or TBMG_02215

15. ATP:alpha-D-glucose 6-phosphotransferase, EC 2.7.1.1, 2.7.1.2
   H(+) + alpha-D-glucose 6-phosphate(2-) + ADP <-> ATP + alpha-D-glucose  (intracellular)
   Genes: TBMG_00661 or TBMG_01271

16. sucrose alpha-glucohydrolase, EC 3.2.1.20, 3.2.1.21, 3.2.1.22, 3.2.1.26, 3.2.1.48
   sucrose + H2O <-> beta-D-fructofuranose + alpha-D-glucose  (intracellular)
   Genes: TBMG_01502

17. D-Glucoside glucohydrolase, EC 3.2.1.21
   H2O + D-glucoside <-> a primary alcohol + alpha-D-glucose  (intracellular)
   Genes: TBMG_00187

18. alpha-D-Glucose 6-phosphate phosphohydrolase, EC 3.1.3.9
   H2O + alpha-D-glucose 6-phosphate(2-) <-> phosphate + alpha-D-glucose  (intracellular)
   Genes: TBMG_00661 or TBMG_01271

19. Maltose alpha-D-glucosylmutase, EC 5.4.99.16, 5.4.99.6
   alpha,alpha-trehalose <-> maltose  (intracellular)
   Genes: TBMG_00127

20. alpha,alpha-trehalose glucohydrolase, EC 3.2.1.28
   alpha,alpha-trehalose + H2O <-> 2 D-glucopyranose  (intracellular)
   Genes: TBMG_01980

21. ADP-glucose: D-glucose 1-alpha-D-glucosyltransferase, EC 2.4.1.245
   H(+) + alpha,alpha-trehalose + ADP <-> D-glucopyranose + ADP-D-glucose  (intracellular)
   Genes: MetaCyc_GH8E_133_MONOMER

22. UDP-glucose:NAD+ 6-oxidoreductase, EC 1.1.1.22
   H2O + UDP-D-glucose(2-) + 2 NAD(+) <-> 3 H(+) + 2 NADH(2-) + UDP-alpha-D-glucuronate(3-)  (intracellular)
   Genes: TBMG_00326 or MetaCyc_GH8E_337_MONOMER

23. UDPglucose:D-glucose-6-phosphate 1-alpha-D-glucosyltransferase, EC 2.4.1.15
   H(+) + UDP + alpha,alpha-trehalose 6-phosphate(2-) <-> alpha-D-glucose 6-phosphate(2-) + UDP-D-glucose(2-)  (intracellular)
   Genes: TBMG_03535 or MetaCyc_GH8E_3658_MONOMER

24. Trehalose-6-phosphate phosphohydrolase, EC 3.1.3.12
   H2O + alpha,alpha-trehalose 6-phosphate(2-) <-> alpha,alpha-trehalose + phosphate  (intracellular)
   Genes: TBMG_03423 or MetaCyc_GH8E_2056_MONOMER or MetaCyc_GH8E_3545_MONOMER

25. 1,4-beta-D-Glucan glucohydrolase, EC 3.2.1.21
   H2O + Cellulose <-> beta-D-glucose + Cellulose  (intracellular)
   Genes: TBMG_00187

26. cellobiose glucohydrolase, EC 3.2.1.21
   H2O + cellobiose <-> 2 beta-D-glucose  (intracellular)
   Genes: TBMG_00187

27. 1,4-(1,3;1,4)-beta-D-Glucan 4-glucanohydrolase, EC 3.2.1.4, 3.2.1.91
   H2O + Cellulose <-> cellobiose + Cellulose  (intracellular)
   Genes: TBMG_00061 or TBMG_02895 or TBMG_02896

Genes: TBMG_03043, MetaCyc_GH8E_3152_MONOMER, TBMG_00899, MetaCyc_GH8E_930_MONOMER, MetaCyc_GH8E_3425_MONOMER, TBMG_00661, TBMG_01271, TBMG_02996, MetaCyc_GH8E_3103_MONOMER, TBMG_00326, MetaCyc_GH8E_337_MONOMER, TBMG_00187, TBMG_01502, TBMG_00061, TBMG_02895, TBMG_02896, TBMG_03535, MetaCyc_GH8E_3658_MONOMER, TBMG_00937, TBMG_02769, MetaCyc_GH8E_2864_MONOMER, TBMG_00938, TBMG_02652, TBMG_03423, MetaCyc_GH8E_2056_MONOMER, MetaCyc_GH8E_3545_MONOMER, TBMG_01980, TBMG_00127, TBMG_02215, TBMG_02650, TBMG_02770, TBMG_00128, TBMG_02651, TBMG_02414, TBMG_02415, TBMG_02416, MetaCyc_GH8E_133_MONOMER